One subsystem of Path2Models BMID000000140291, a genome-scale metabolic model of Bacillus cereus (strain ATCC 14579 / DSM 31): 20 reactions and 34 genes.
The model assigns no subsystems; reactions are grouped by the KEGG pathway of their KEGG reaction, so a group may be only a fragment of its pathway. Arrows are two-way because the pipeline did not curate directions.

reaction | equation | compartment | EC | gene rule | PMID
Phenylpyruvate:oxygen oxidoreductase (hydroxylating,decarboxylating) | CO(2) + (2-hydroxyphenyl)acetate ⇌ keto-phenylpyruvate + dioxygen | intracellular | 1.13.11.27 | BC0252 or MetaCyc_GJEU_254_MONOMER | -
Phenethylamine:oxygen oxidoreductase (deaminating) | H2O + dioxygen + phenylethylamine ⇌ NH4(+) + hydrogen peroxide + phenylacetaldehyde | intracellular | 1.4.3.21, 1.4.3.22, 1.4.3.4, 1.4.3.6 | BC1925 or BC2016 or MetaCyc_GJEU_1925_MONOMER or MetaCyc_GJEU_2016_MONOMER | -
D-phenylalanine:acceptor oxidoreductase (deaminating) | H2O + D-phenylalanine zwitterion + an oxidized electron acceptor ⇌ NH4(+) + keto-phenylpyruvate + AH2 | intracellular | 1.4.99.1 | BC2723 | -
2-phenylacetamide amidohydrolase | H(+) + H2O + 2-phenylacetamide ⇌ H(+) + NH4(+) + phenylacetate | intracellular | 3.5.1.4 | BC2054 or BC2537 | -
L-phenylalanine:NAD+ oxidoreductase (deaminating) | H2O + NAD(+) + L-phenylalanine ⇌ H(+) + NADH(2-) + NH4(+) + keto-phenylpyruvate | intracellular | 1.4.1.20, 1.4.1.9 | BC1518 or BC1546 or BC2940 | -
(S)-3-hydroxyacyl-CoA:NAD+ oxidoreductase | H(+) + NADH(2-) + 3-oxoadipyl-CoA(5-) ⇌ 3-hydroxyadipyl-CoA + NAD(+) | intracellular | 1.1.1.157, 1.1.1.35 | BC5343 or MetaCyc_GJEU_4998_MONOMER | -
acetaldehyde:NAD+ oxidoreductase (CoA-acetylating) | H(+) + NADH(2-) + acetyl-CoA(4-) ⇌ CoA + acetaldehyde + NAD(+) | intracellular | 1.2.1.10 | BC4365 or MetaCyc_GJEU_4361_MONOMER | -
Phenylethylalcohol:NAD+ oxidoreductase | H(+) + NADH(2-) + phenylacetaldehyde ⇌ 2-phenylethanol + NAD(+) | intracellular | 1.1.1.1, 1.1.1.90 | MetaCyc_GJEU_804_MONOMER or MetaCyc_GJEU_2220_MONOMER or MetaCyc_GJEU_2660_MONOMER or MetaCyc_GJEU_4361_MONOMER | -
L-Phenylalanine:oxygen oxidoreductase (deaminating) | H2O + dioxygen + L-phenylalanine ⇌ NH4(+) + keto-phenylpyruvate + hydrogen peroxide | intracellular | 1.4.3.2 | BC1518 or BC1546 or BC2940 | -
L-Phenylalanine:2-oxoglutarate aminotransferase | 2-oxoglutarate + L-phenylalanine ⇌ keto-phenylpyruvate + L-glutamate | intracellular | 2.6.1.1, 2.6.1.24, 2.6.1.42, 2.6.1.5, 2.6.1.57, 2.6.1.58, 2.6.1.60, 2.6.1.7, 2.6.1.9 | BC1518 or BC2940 or BC1546 or MetaCyc_GJEU_1546_MONOMER or MetaCyc_GJEU_2895_MONOMER or MetaCyc_GJEU_4031_MONOMER or MetaCyc_GJEU_4900_MONOMER or MetaCyc_GJEU_4005_MONOMER or MetaCyc_GJEU_4895_MONOMER | -
D-Phenylalanine:2-oxoglutarate aminotransferase | 2-oxoglutarate + D-phenylalanine zwitterion ⇌ keto-phenylpyruvate + D-glutamate | intracellular | 2.6.1.21 | BC2209 or BC5233 | -
L-phenylalanine:pyruvate aminotransferase | pyruvate + L-phenylalanine ⇌ keto-phenylpyruvate + L-alanine zwitterion | intracellular | 2.6.1.58 | BC1518 or BC1546 or BC2940 | -
Phenylacetate:CoA ligase | diphosphate(3-) + AMP + phenylacetyl-CoA(4-) ⇌ CoA + ATP + phenylacetate | intracellular | 6.2.1.-, 6.2.1.30 | - | -
L-Phenylalanine,tetrahydrobiopterin:oxygen oxidoreductase (4-hydroxylating) | 5,6,7,8-tetrahydrobiopterin + dioxygen + L-phenylalanine ⇌ H2O + D-erythro-7,8-dihydrobiopterin + L-tyrosine zwitterion | intracellular | 1.14.16.1 | BC4352 | -
phenylacetyl-CoA:oxygen oxidoreductase (1,2-epoxidizing) | H2O + 2-(1,2-epoxy-1,2-dihydrophenyl)acetyl-CoA + NADP(+) ⇌ H(+) + dioxygen + phenylacetyl-CoA(4-) + NADPH | intracellular | 1.14.13.149 | - | -
S-Adenosyl-L-methionine:caffeoyl-CoA 3-O-methyltransferase | H(+) + S-adenosyl-L-homocysteine + feruloyl-CoA ⇌ S-adenosyl-L-methionine + caffeoyl-CoA | intracellular | 2.1.1.104 | BC2388 or BC4378 or MetaCyc_GJEU_2388_MONOMER or MetaCyc_GJEU_4374_MONOMER | -
Succinyl-CoA:acetyl-CoA C-acyltransferase | CoA + 3-oxoadipyl-CoA(5-) ⇌ acetyl-CoA(4-) + succinyl-CoA(5-) | intracellular | 2.3.1.-, 2.3.1.16, 2.3.1.174 | BC5003 | -
2-oxepin-2(3H)-ylideneacetyl-CoA hydrolyase | H2O + oxepin-CoA ⇌ 3-oxo-5,6-dehydrosuberyl-CoA semialdehyde | intracellular | 3.7.1.16 | - | -
3-oxo-5,6-dehydrosuberyl-CoA semialdehyde:NADP+ oxidoreductase | H2O + 3-oxo-5,6-dehydrosuberyl-CoA semialdehyde + NADP(+) ⇌ 2 H(+) + 3-oxo-5,6-dehydrosuberyl-CoA + NADPH | intracellular | 1.17.1.7 | - | -
2-(1,2-epoxy-1,2-dihydrophenyl)acetyl-CoA isomerase | oxepin-CoA ⇌ 2-(1,2-epoxy-1,2-dihydrophenyl)acetyl-CoA | intracellular | 5.3.3.18 | MetaCyc_GJEU_2487_MONOMER | -

Subsystem: Phenylalanine metabolism